AGORA2 Achromobacter xylosoxidans A8: Exchange/demand reaction
Organism: Achromobacter xylosoxidans A8
184 reactions and 111 genes.

reaction | equation | compartment | EC | gene rule | PMID
Demand for ATP, Cytosolic | ATP + Water → ADP + proton + hydrogenphosphate | cytosol | - | - | -
DNA replication | → DNA replication | cytosol | - | (g.3268.peg.4009) and (g.3268.peg.6749 or g.3268.peg.1472 or g.3268.peg.6020) and (g.3268.peg.5194) and (g.3268.peg.508) and (g.3268.peg.1473) and (g.3268.peg.130) and (g.3268.peg.38) and (g.3268.peg.6178 or g.3268.peg.1453) and (g.3268.peg.1071) and (g.3268.peg.3589) and (g.3268.peg.3003) and (g.3268.peg.558) and (g.3268.peg.3812) and (g.3268.peg.1023 or g.3268.peg.2102) and (g.3268.peg.6537 or g.3268.peg.5142 or g.3268.peg.956) and (g.3268.peg.2163) and (g.3268.peg.2427) and (g.3268.peg.4914) | -
Protein biosynthesis | → Protein biosynthesis | cytosol | - | (g.3268.peg.493) and (g.3268.peg.6661) and (g.3268.peg.4685) and (g.3268.peg.6505) and (g.3268.peg.6262) and (g.3268.peg.1679) and (g.3268.peg.6095) and (g.3268.peg.1100) and (g.3268.peg.6296) and (g.3268.peg.5788) and (g.3268.peg.6696) and (g.3268.peg.239) and (g.3268.peg.6651) and (g.3268.peg.6127) and (g.3268.peg.6230) and (g.3268.peg.3653) and (g.3268.peg.6406) and (g.3268.peg.1457) and (g.3268.peg.5389) and (g.3268.peg.6135) and (g.3268.peg.6618) and (g.3268.peg.1406) and (g.3268.peg.6285) and (g.3268.peg.1052) and (g.3268.peg.6523) and (g.3268.peg.5603) and (g.3268.peg.6522) and (g.3268.peg.837) and (g.3268.peg.6481) and (g.3268.peg.5195) and (g.3268.peg.1124) and (g.3268.peg.3012 or g.3268.peg.2161) and (g.3268.peg.6229) and (g.3268.peg.6786) and (g.3268.peg.6412) and (g.3268.peg.6146) and (g.3268.peg.3723) and (g.3268.peg.6198) and (g.3268.peg.6400) and (g.3268.peg.5933) and (g.3268.peg.1800) and (g.3268.peg.328) and (g.3268.peg.5662) and (g.3268.peg.5470) and (g.3268.peg.6268) and (g.3268.peg.1914) and (g.3268.peg.742 or g.3268.peg.852) and (g.3268.peg.3944) and (g.3268.peg.6646) and (g.3268.peg.6665) and (g.3268.peg.6747) and (g.3268.peg.6266) and (g.3268.peg.561) and (g.3268.peg.6051) and (g.3268.peg.311) and (g.3268.peg.6358) and (g.3268.peg.372) and (g.3268.peg.4802) and (g.3268.peg.6686) and (g.3268.peg.6508) and (g.3268.peg.4975) and (g.3268.peg.6623) and (g.3268.peg.2021) and (g.3268.peg.3804) and (g.3268.peg.6771) and (g.3268.peg.5290) and (g.3268.peg.6423) and (g.3268.peg.1353) and (g.3268.peg.157) and (g.3268.peg.6536) and (g.3268.peg.6403) and (g.3268.peg.6766) and (g.3268.peg.6512) and (g.3268.peg.1506) and (g.3268.peg.594) | -
RNA transcription | → RNA transcription | cytosol | - | (g.3268.peg.6179) and (g.3268.peg.6034) and (g.3268.peg.415) and (g.3268.peg.565) and (g.3268.peg.6093) and (g.3268.peg.5477) and (g.3268.peg.1575) and (g.3268.peg.1144) and (g.3268.peg.6441) and (g.3268.peg.6218) | -
Boundary reactions, cytosol, leaves the system: 4-Hydroxy-benzyl alcohol; 5-deoxyribose; 5-Methylthio-D-ribose; S-Adenosyl-4-methylthio-2-oxobutanoate; Biotin; 5-Deoxyadenosine; L-homocysteine; KDO(2)-lipid IV(A) with laurate.
Boundary reactions, cytosol, both ways: 4,5-dihydroxy-2,3-pentanedione; Produced biomass; Sulfur.
Boundary reactions, extracellular space, both ways: 2-Dehydro-3-deoxy-D-gluconate; 2-Hydroxyphenylacetate; (3,4-dihydroxyphenyl)acetate; L-dopa; 3-methyl-2-oxopentanoate; 4-Aminobenzoate; (4-hydroxyphenyl)acetaldehyde; 5-Aminosalicylic Acid (Mesalamine); 5-Fluorouracil; 5-hydroxy-L-tryptophan; 5-Methylthioadenosine; 7-Aminoclonazepam; L-cysteate(1-); L-kynurenine; 4-Aminobenzoyl-Beta-Alanine; Acetate; Acetoacetate; N-acetyl-D-glucosamine; cis-Aconitate; Adenosylcobalamin; 2-Oxoglutarate; L-alanyl-L-aspartate; L-alanyl-L-glutamine; L-alanyl-L-glutamate; L-alanylglycine; L-alanyl-L-histidine; L-alanyl-L-leucine; L-alanyl-L-threonine; Allantoin; 7-Amino Nitrozepam; D-Arabinose; L-arabinose; Arbutin; arsenite; arsenate; L-aspartate; (R)-3-hydroxybutyrate; Biotin; Butyrate; butanesulfonate; benzoate; Benzamide; Balsalazide; calcium(2+); Cob(I)alamin; Cob(II)alamin; Cadmium; L-cysteinylglycine; Chloramphenicol; Choline; Citrate; Chloride; Carbon dioxide; Co2+; cytosine; Cu2+; Clonazepam; 2,3-dihydroxicinnamic acid; 3-(2,3-Dihydroxyphenyl)propanoate; Dopamine; 2-deoxy-D-ribose; ethanesulfonate; 5-Fluorocytosine; Fe3+; D-Fructose; Fumarate; D-Galactonate; galactitol; D-Glucosamine; glycolaldehyde; D-glucose; D-gluconate; L-glutamine; L-glutamate; Glycyl-L-asparagine; Glycyl-L-aspartate; glycine betaine; Glycerol 3-phosphate; Gly-Cys; Glycyl-L-glutamine; Glycyl-L-glutamate; Glycylleucine; Glycyl-L-methionine; Glycylphenylalanine; Glycylproline; Glycyl-L-tyrosine; Guanine; proton; Water; Hydrogen sulfide; Hexadecanoate (n-C16:0); hexanesulfonate; Hg2+; L-histidine; Hypoxanthine; L-isoleucine; Isethionic acid; Isovalerate, 3-Methylbutanoate; potassium; D-lactate; L-lactate; L-leucine; L-lysine; L-malate; Maltose; D-Mannose; D-Methionine; L-methionine; L-methionyl-L-alanine; L-Methionine Sulfoxide; magnesium; Mn2+; D-Mannitol; 3-(n-Morpholino)Propanesulfonic Acid; Menaquinone 7; methanesulfonate; Nitrogen; Nitrous oxide; Sodium; Nitrosochloramphenicol; Neoprontosil; Ammonium; Nitrite; Nitrate; Nitrazepam, Benzalin, Neozepam; O2; octadecanoate (n-C18:0); Olsalazine; Ornithine; oxalate(2-); phenylacetate; Lead; L-phenylalanine; Protoheme; keto-phenylpyruvate; hydrogenphosphate; Propionate; Diphosphate; L-proline; Prontosil; Putrescine; Pyridoxamine; Pyridoxal; Pyridoxine; D-ribose; Salicin; Sulfanilamide; D-glucitol; sulfate; Spermidine.
Boundary reactions, extracellular space, both ways: Serotonin; Sulfasalazine; Succinate; Sucrose; sulfoacetate; Sulfapyridine; 1,2,4-Triaminobenzene; Taurine; Thiamin; Trehalose; L-tryptophan; Tryptamine; thiosulfate(2-); tetradecanoate (n-C14:0); L-tyrosine; uracil; L-valine; aldehydo-D-xylose; Zinc.

Genes: g.3268.peg.4009, g.3268.peg.6749, g.3268.peg.1472, g.3268.peg.6020, g.3268.peg.5194, g.3268.peg.508, g.3268.peg.1473, g.3268.peg.130, g.3268.peg.38, g.3268.peg.6178, g.3268.peg.1453, g.3268.peg.1071, g.3268.peg.3589, g.3268.peg.3003, g.3268.peg.558, g.3268.peg.3812, g.3268.peg.1023, g.3268.peg.2102, g.3268.peg.6537, g.3268.peg.5142, g.3268.peg.956, g.3268.peg.2163, g.3268.peg.2427, g.3268.peg.4914, g.3268.peg.493, g.3268.peg.6661, g.3268.peg.4685, g.3268.peg.6505, g.3268.peg.6262, g.3268.peg.1679, g.3268.peg.6095, g.3268.peg.1100, g.3268.peg.6296, g.3268.peg.5788, g.3268.peg.6696, g.3268.peg.239, g.3268.peg.6651, g.3268.peg.6127, g.3268.peg.6230, g.3268.peg.3653, g.3268.peg.6406, g.3268.peg.1457, g.3268.peg.5389, g.3268.peg.6135, g.3268.peg.6618, g.3268.peg.1406, g.3268.peg.6285, g.3268.peg.1052, g.3268.peg.6523, g.3268.peg.5603, g.3268.peg.6522, g.3268.peg.837, g.3268.peg.6481, g.3268.peg.5195, g.3268.peg.1124, g.3268.peg.3012, g.3268.peg.2161, g.3268.peg.6229, g.3268.peg.6786, g.3268.peg.6412, g.3268.peg.6146, g.3268.peg.3723, g.3268.peg.6198, g.3268.peg.6400, g.3268.peg.5933, g.3268.peg.1800, g.3268.peg.328, g.3268.peg.5662, g.3268.peg.5470, g.3268.peg.6268, g.3268.peg.1914, g.3268.peg.742, g.3268.peg.852, g.3268.peg.3944, g.3268.peg.6646, g.3268.peg.6665, g.3268.peg.6747, g.3268.peg.6266, g.3268.peg.561, g.3268.peg.6051, g.3268.peg.311, g.3268.peg.6358, g.3268.peg.372, g.3268.peg.4802, g.3268.peg.6686, g.3268.peg.6508, g.3268.peg.4975, g.3268.peg.6623, g.3268.peg.2021, g.3268.peg.3804, g.3268.peg.6771, g.3268.peg.5290, g.3268.peg.6423, g.3268.peg.1353, g.3268.peg.157, g.3268.peg.6536, g.3268.peg.6403, g.3268.peg.6766, g.3268.peg.6512, g.3268.peg.1506, g.3268.peg.594, g.3268.peg.6179, g.3268.peg.6034, g.3268.peg.415, g.3268.peg.565, g.3268.peg.6093, g.3268.peg.5477, g.3268.peg.1575, g.3268.peg.1144, g.3268.peg.6441, g.3268.peg.6218